KBase model GCF_001652485.1: Lipopolysaccharide Biosynthesis / Recycling
Organism: Brucella pseudogrignonensis
10 reactions.
The model file names no subsystems; reactions are grouped by the subsystem or pathway that their identifiers have in BiGG, VMH, KEGG or MetaCyc, so a group may be only a fragment of its pathway.

- ATP + heptosyl-heptosyl-kdo2-lipidA -> ADP + 4 H+ + phospho-heptosyl-heptosyl-kdo2-lipidA in the cytosol. LPS heptose kinase I (LPS core synthesis), no gene assigned.
- ADP-L-glycero-D-manno-heptose + phospho-heptosyl-heptosyl-kdo2-lipidA -> ADP + heptosyl-phospho-heptosyl-heptosyl-kdo2-lipidA in the cytosol. heptosyltransferase III (LPS core synthesis), no gene assigned.
- ATP + heptosyl-phospho-heptosyl-heptosyl-kdo2-lipidA -> ADP + H+ + phospho-heptosyl-phospho-heptosyl-heptosyl-kdo2-lipidA in the cytosol. LPS heptose kinase II (LPS core synthesis), no gene assigned.
- CMP-KDO + phospho-heptosyl-phospho-heptosyl-heptosyl-kdo2-lipidA -> CMP + H+ + kdo-phospho-heptosyl-phospho-heptosyl-heptosyl-kdo2-lipidA in the cytosol. 3-deoxy-D-manno-octulosonic acid transferase III (LPS core biosynthesis), no gene assigned.
- 4 H+ + dTDP-rhamnose + kdo-phospho-heptosyl-phospho-heptosyl-heptosyl-kdo2-lipidA -> dTDP + inner core oligosaccharide lipid A in the cytosol. rhamnosyltransferase I (LPS core biosynthesis), no gene assigned.
- UDP-glucose + inner core oligosaccharide lipid A -> UDP + 4 H+ + glucosyl-inner core oligosaccharide lipid A in the cytosol. glucosyltransferase I (LPS core synthesis), no gene assigned.
- UDP-glucose + glucosyl-inner core oligosaccharide lipid A -> UDP + galactosyl-glucosyl-inner core oligosaccharide lipid A in the cytosol. galactosyltransferase I (LPS core synthesis), no gene assigned.
- UDP-glucose + galactosyl-glucosyl-inner core oligosaccharide lipid A -> UDP + glucosyl-galactosyl-glucosyl-inner core oligosaccharide lipid A in the cytosol. glucosyltransferase II (LPS core synthesis), no gene assigned.
- UDP-glucose + glucosyl-galactosyl-glucosyl-inner core oligosaccharide lipid A -> UDP + glucosyl-glucosyl-galactosyl-glucosyl-inner core oligosaccharide lipid A in the cytosol. glucosyltransferase III (LPS core synthesis), no gene assigned.
- ADP-L-glycero-D-manno-heptose + glucosyl-glucosyl-galactosyl-glucosyl-inner core oligosaccharide lipid A -> ADP + core oligosaccharide lipid A in the cytosol. heptosyltransferase IV (LPS core synthesis), no gene assigned.